Nucleotide Salvage Pathway in an organism or community that the file does not name
Subsystem of iCTH725 (maranasgroup/iCTH669), a genome-scale metabolic model of an organism or community that the file does not name. It holds 61 reactions and 25 genes.
The model file names no subsystems; reactions are grouped by the subsystem or pathway that their identifiers have in BiGG, VMH, KEGG or MetaCyc, so a group may be only a fragment of its pathway.

1. Ribonucleoside triphosphate reductase  ATP (RNTR1), EC 1.17.4.2
   ATP_c + Reduced thioredoxin -> dATP_c + H2O_c + Oxidized thioredoxin  (cytosol)
   Genes: CLO1313_RS07975_CDS_1 [CLO1313_RS07975]
   KEGG R02014; MetaNetX MNXR4645

2. 5'-nucleotidase (AMP) (NTD7), EC 3.1.3.5
   AMP_c + H2O_c -> Adenosine_c + Phosphate_c  (cytosol)
   Genes: CLO1313_RS15375_CDS_1 [CLO1313_RS15375]
   Rhea 29375, 29376, 29377, 29378; KEGG R00183; MetaNetX MNXR3880

3. Purine-nucleoside phosphorylase (Adenosine) (PUNP1), EC 2.4.2.1
   Adenosine_c [cytosol] + Phosphate_c [cytosol] <-> Adenine_e [extracellular space] + Ribose 1 phosphate c [cytosol]
   Genes: CLO1313_RS05375_CDS_1 [CLO1313_RS05375] or CLO1313_RS11880_CDS_1 [CLO1313_RS11880]
   Rhea 27642, 27643, 27644, 27645; KEGG R01561; MetaNetX MNXR4522

4. Adenine phosphoribosyltransferase (ADPT), EC 2.4.2.7, 2.4.2.8
   Adenine_e [extracellular space] + PRPP_c [cytosol] -> AMP_c [cytosol] + H plus c [cytosol] + PPi_c [cytosol]
   Genes: CLO1313_RS04650_CDS_1 [CLO1313_RS04650]
   Rhea 16609, 16610, 16611, 16612; KEGG R00190; MetaNetX MNXR54984

5. Adenylate kinase (ADK1), EC 2.7.4.3
   AMP_c + ATP_c + H plus c -> 2 ADP_c  (cytosol)
   Genes: CLO1313_RS02365_CDS_1 [CLO1313_RS02365]
   Rhea 12973, 12974, 12975, 12976; KEGG R00127; MetaNetX MNXR479

6. Nucleoside-diphosphate kinase (ATP:GDP) (NDPK1), EC 2.7.4.6
   ATP_c + GDP_c <-> ADP_c + GTP_c  (cytosol)
   Genes: CLO1313_RS07615_CDS_1 [CLO1313_RS07615]
   Rhea 27686, 27687, 27688, 27689; KEGG R00330; MetaNetX MNXR55757

7. Guanylate kinase (GMP:ATP) (GK1), EC 2.7.4.8, 2.7.4.12
   ATP_c + GMP_c + H plus c <-> ADP_c + GDP_c  (cytosol)
   Genes: CLO1313_RS04815_CDS_1 [CLO1313_RS04815]
   Rhea 20780, 20781, 20782, 20783; KEGG R00332; MetaNetX MNXR55568

8. Cytidylate kinase (CMP) (CYTK1), EC 2.7.4.14
   ATP_c + CMP_c + H plus c <-> ADP_c + CDP_c  (cytosol)
   Genes: CLO1313_RS07635_CDS_1 [CLO1313_RS07635]
   Rhea 11600, 11601, 11602, 11603; KEGG R00512; MetaNetX MNXR55182

9. Nucleoside-diphosphate kinase (ATP:CDP) (NDPK3), EC 2.7.4.6
   ATP_c + CDP_c <-> ADP_c + CTP_c  (cytosol)
   Genes: CLO1313_RS07615_CDS_1 [CLO1313_RS07615]
   Rhea 25237, 25238, 25239, 25240; KEGG R00570; MetaNetX MNXR55760

10. Ribonucleoside diphosphate reductase  nuclear (RNDR1n), EC 1.17.4.1
   ADP_c + Reduced thioredoxin -> dADP_c + H2O_c + Oxidized thioredoxin  (cytosol)
   Genes: CLO1313_RS11040_CDS_1 [CLO1313_RS11040]
   Rhea 28034, 28035, 28036, 28037; KEGG R02017; MetaNetX MNXR55886

11. Nucleoside-diphosphate kinase (NDPK8), EC 2.7.4.6
   ATP_c + dADP_c -> ADP_c + dATP_c  (cytosol)
   Genes: CLO1313_RS07615_CDS_1 [CLO1313_RS07615]
   Rhea 27674, 27675, 27676, 27677; KEGG R01137; MetaNetX MNXR55765

12. Nucleoside triphosphate pyrophosphorylase (gtp) (NTPP2), EC 3.6.1.8, 3.6.1.19
   GTP_c + H2O_c -> GMP_c + 2 H plus c + PPi_c  (cytosol)
   Genes: CLO1313_RS01245_CDS_1 [CLO1313_RS01245] or CLO1313_RS10355_CDS_1 [CLO1313_RS10355] or CLO1313_RS00435_CDS_1 [CLO1313_RS00435]
   Rhea 29391, 29392, 29393, 29394; KEGG R00426; MetaNetX MNXR3897

13. 5'-nucleotidase (GMP) (NTD9), EC 3.1.3.5
   GMP_c + H2O_c -> Guanosine_c + Phosphate_c  (cytosol)
   Genes: CLO1313_RS15375_CDS_1 [CLO1313_RS15375]
   Rhea 27714, 27715, 27716, 27717; KEGG R01227; MetaNetX MNXR3882

14. Purine-nucleoside phosphorylase (Guanosine) (PUNP3), EC 2.4.2.1, 2.4.2.15
   Guanosine_c + Phosphate_c <-> Guanine_c + Ribose 1 phosphate c  (cytosol)
   Genes: CLO1313_RS05375_CDS_1 [CLO1313_RS05375] or CLO1313_RS11880_CDS_1 [CLO1313_RS11880]
   Rhea 13233, 13234, 13235, 13236; KEGG R02147; MetaNetX MNXR4524

15. Purine-nucleoside phosphorylase (Deoxyguanosine) (PUNP4), EC 2.4.2.1, 2.4.2.4
   Deoxyguanosine_c + Phosphate_c <-> deoxyribose 1 phosphate c + Guanine_c  (cytosol)
   Genes: CLO1313_RS05375_CDS_1 [CLO1313_RS05375] or CLO1313_RS11880_CDS_1 [CLO1313_RS11880]
   Rhea 27738, 27739, 27740, 27741; KEGG R01969; MetaNetX MNXR4525

16. Deoxyuridine phosphorylase (DURIPP), EC 2.4.2.1, 2.4.2.4, 2.4.2.23
   Deoxyuridine_c + Phosphate_c <-> deoxyribose 1 phosphate c + Uracil_c  (cytosol)
   Genes: CLO1313_RS05375_CDS_1 [CLO1313_RS05375] or CLO1313_RS11880_CDS_1 [CLO1313_RS11880]
   Rhea 22824, 22825, 22826, 22827; KEGG R02484; MetaNetX MNXR1813

17. Purine-nucleoside phosphorylase (Deoxyadenosine) (PUNP2), EC 2.4.2.1
   Deoxyadenosine_c [cytosol] + Phosphate_c [cytosol] <-> deoxyribose 1 phosphate c [cytosol] + Adenine_e [extracellular space]
   Genes: CLO1313_RS05375_CDS_1 [CLO1313_RS05375] or CLO1313_RS11880_CDS_1 [CLO1313_RS11880]
   Rhea 27742, 27743, 27744, 27745; KEGG R02557; MetaNetX MNXR4523

18. Purine-nucleoside phosphorylase (Deoxyinosine) (PUNP6), EC 2.4.2.1, 2.4.2.4
   Deoxyinosine_c + Phosphate_c <-> deoxyribose 1 phosphate c + HYXN_c  (cytosol)
   Genes: CLO1313_RS05375_CDS_1 [CLO1313_RS05375] or CLO1313_RS11880_CDS_1 [CLO1313_RS11880]
   Rhea 27750, 27751, 27752, 27753; KEGG R02748; MetaNetX MNXR4527

19. Purine-nucleoside phosphorylase (Inosine) (PUNP5), EC 2.4.2.1, 2.4.2.15
   Inosine_c + Phosphate_c <-> HYXN_c + Ribose 1 phosphate c  (cytosol)
   Genes: CLO1313_RS05375_CDS_1 [CLO1313_RS05375] or CLO1313_RS11880_CDS_1 [CLO1313_RS11880]
   Rhea 27642, 27643, 27644, 27645; KEGG R01561; MetaNetX MNXR4522

20. Purine-nucleoside phosphorylase (Xanthosine) (PUNP7), EC 2.4.2.1, 2.4.2.-
   Phosphate_c + Xanthosine_c <-> Ribose 1 phosphate c + XAN_c  (cytosol)
   Genes: CLO1313_RS05375_CDS_1 [CLO1313_RS05375] or CLO1313_RS11880_CDS_1 [CLO1313_RS11880]
   Rhea 27638, 27639, 27640, 27641; KEGG R02297; MetaNetX MNXR4528

21. Uracil phosphoribosyltransferase (UPPRT), EC 2.4.2.9
   PRPP_c + Uracil_c -> H plus c + PPi_c + UMP_c  (cytosol)
   Genes: CLO1313_RS00955_CDS_1 [CLO1313_RS00955] or CLO1313_RS06410_CDS_1 [CLO1313_RS06410]
   Rhea 13017, 13018, 13019, 13020; KEGG R00966; MetaNetX MNXR56037

22. UMP kinase (UMPK), EC 2.7.4.4, 2.7.4.14, 2.7.4.22
   ATP_c + H plus c + UMP_c -> ADP_c + UDP_c  (cytosol)
   Genes: CLO1313_RS07635_CDS_1 [CLO1313_RS07635] or CLO1313_RS06160_CDS_1 [CLO1313_RS06160]
   Rhea 24400, 24401, 24402, 24403; KEGG R00158; MetaNetX MNXR56029

23. Nucleoside-diphosphate kinase (ATP:UDP) (NDPK2), EC 2.7.4.6
   ATP_c + UDP_c -> ADP_c + UTP_c  (cytosol)
   Genes: CLO1313_RS07615_CDS_1 [CLO1313_RS07615]
   Rhea 25098, 25099, 25100, 25101; KEGG R00156; MetaNetX MNXR55759

24. Uridine triphosphate pyrophosphohydrolase Pyrimidine metabolism EC:3.6.1.19 (NTTP8), EC 3.6.1.8
   H2O_c + UTP_c -> 2 H plus c + PPi_c + UMP_c  (cytosol)
   Genes: CLO1313_RS01245_CDS_1 [CLO1313_RS01245] or CLO1313_RS00435_CDS_1 [CLO1313_RS00435] or CLO1313_RS10355_CDS_1 [CLO1313_RS10355]
   Rhea 29395, 29396, 29397, 29398; KEGG R00662; MetaNetX MNXR3903

25. Deoxyadenylate kinase (DADK), EC 2.7.4.3, 2.7.4.11
   ATP_c + dAMP_c + H plus c -> ADP_c + dADP_c  (cytosol)
   Genes: CLO1313_RS02365_CDS_1 [CLO1313_RS02365]
   Rhea 23100, 23101, 23102, 23103; KEGG R01547; MetaNetX MNXR55198

26. Cytidine deaminase (CYTD), EC 3.5.4.5
   Cytidine_c + H2O_c + H plus c -> NH3_c + Uridine_c  (cytosol)
   Genes: CLO1313_RS11915_CDS_1 [CLO1313_RS11915] or CLO1313_RS05815_CDS_1 [CLO1313_RS05815]
   Rhea 16069, 16070, 16071, 16072; KEGG R01878; MetaNetX MNXR1374

27. DCTP deaminase (DCTPD), EC 3.5.4.13
   dCTP_c + H2O_c + H plus c <-> dUTP_c + NH3_c  (cytosol)
   Genes: CLO1313_RS11380_CDS_1 [CLO1313_RS11380]
   Rhea 22680, 22681, 22682, 22683; KEGG R02325; MetaNetX MNXR1475

28. DUTP diphosphatase (DUTPDP), EC 3.6.1.19, 3.6.1.23
   dUTP_c + H2O_c -> dUMP_c + 2 H plus c + PPi_c  (cytosol)
   Genes: CLO1313_RS01245_CDS_1 [CLO1313_RS01245]
   Rhea 10248, 10249, 10250, 10251; KEGG R02100; MetaNetX MNXR1816

29. Thymidylate synthase (TMDS), EC 2.1.1.45
   dUMP_c + 5 10 Methylenetetrahydrofolate c -> Dihydrofolate_c + dTMP_c  (cytosol)
   Genes: CLO1313_RS05250_CDS_1 [CLO1313_RS05250]
   Rhea 12104, 12105, 12106, 12107; KEGG R02101; MetaNetX MNXR5095

30. 5'-nucleotidase (dTMP) (NTD5), EC 3.1.3.5, 3.1.3.35
   dTMP_c + H2O_c -> Phosphate_c + Thymidine_c  (cytosol)
   Genes: CLO1313_RS15375_CDS_1 [CLO1313_RS15375]
   Rhea 11080, 11081, 11082, 11083; KEGG R01569; MetaNetX MNXR3878

31. DTMP kinase (DTMPK), EC 2.7.4.9, 2.7.4.12
   ATP_c + dTMP_c + H plus c -> ADP_c + dTDP_c  (cytosol)
   Genes: CLO1313_RS14050_CDS_1 [CLO1313_RS14050]
   Rhea 13517, 13518, 13519, 13520; KEGG R02094; MetaNetX MNXR55303

32. Nucleoside-diphosphate kinase (ATP:dTDP) (NDPK4), EC 2.7.4.6
   ATP_c + dTDP_c -> ADP_c + TTP_c  (cytosol)
   Genes: CLO1313_RS07615_CDS_1 [CLO1313_RS07615]
   Rhea 27682, 27683, 27684, 27685; KEGG R02093; MetaNetX MNXR55761

33. Deoxycytidine deaminase (DCYTD), EC 3.5.4.5, 3.5.4.14
   Deoxycytidine_c + H2O_c + H plus c -> Deoxyuridine_c + NH3_c  (cytosol)
   Genes: CLO1313_RS11915_CDS_1 [CLO1313_RS11915] or CLO1313_RS05815_CDS_1 [CLO1313_RS05815]
   Rhea 13433, 13434, 13435, 13436; KEGG R02485; MetaNetX MNXR1478

34. ATP amine hydrolysis (spontaneous) (ATPHs), EC 3.5.4.18
   ATP_c + H2O_c + H plus c -> ITP_c + NH3_c  (cytosol)
   KEGG R00088

35. Nucleoside triphosphate pyrophosphorylase (itp) (NTPP9), EC 3.6.1.8, 3.6.1.19
   H2O_c + ITP_c -> 2 H plus c + IMP_c + PPi_c  (cytosol)
   Genes: CLO1313_RS01245_CDS_1 [CLO1313_RS01245] or CLO1313_RS10355_CDS_1 [CLO1313_RS10355] or CLO1313_RS00435_CDS_1 [CLO1313_RS00435]
   Rhea 29399, 29400, 29401, 29402; KEGG R00720; MetaNetX MNXR3904

36. Deoxyguanylate kinase (dGMP:ATP) (DGK1), EC 2.7.4.8, 2.7.4.12
   ATP_c + dGMP_c + H plus c -> ADP_c + dGDP_c  (cytosol)
   Genes: CLO1313_RS04815_CDS_1 [CLO1313_RS04815]
   Rhea 12697, 12698, 12699, 12700; KEGG R02090; MetaNetX MNXR55214

37. Nucleoside-diphosphate kinase (ATP:dGDP) (NDPK5), EC 2.7.4.6
   ATP_c + dGDP_c -> ADP_c + dGTP_c  (cytosol)
   Genes: CLO1313_RS07615_CDS_1 [CLO1313_RS07615]
   Rhea 27690, 27691, 27692, 27693; KEGG R01857; MetaNetX MNXR55762

38. Nucleoside triphosphate pyrophosphorylase (dgtp) (NTPP1), EC 3.6.1.19
   dGTP_c + H2O_c -> dGMP_c + 2 H plus c + PPi_c  (cytosol)
   Genes: CLO1313_RS01245_CDS_1 [CLO1313_RS01245]
   Rhea 28362, 28363, 28364, 28365; KEGG R01855; MetaNetX MNXR3894

39. 5'-nucleotidase (dGMP) (NTD8), EC 3.1.3.5
   dGMP_c + H2O_c -> Deoxyguanosine_c + Phosphate_c  (cytosol)
   Genes: CLO1313_RS15375_CDS_1 [CLO1313_RS15375]
   Rhea 29379, 29380, 29381, 29382; KEGG R01968; MetaNetX MNXR3881

40. Nucleoside triphosphate tripolyhydrolase (NTPTP1), EC 3.1.5.1
   dGTP_c + H2O_c -> Deoxyguanosine_c + Triphosphate_c  (cytosol)
   Genes: CLO1313_RS06700_CDS_1 [CLO1313_RS06700] or CLO1313_RS14215_CDS_1 [CLO1313_RS14215]
   Rhea 15193, 15194, 15195, 15196; KEGG R01856; MetaNetX MNXR3905

41. 5'-nucleotidase (IMP) (NTD11), EC 3.1.3.5
   H2O_c + IMP_c -> Inosine_c + Phosphate_c  (cytosol)
   Genes: CLO1313_RS15375_CDS_1 [CLO1313_RS15375]
   Rhea 27718, 27719, 27720, 27721; KEGG R01126; MetaNetX MNXR3873

42. Uridine kinase  ATPUridine (URIK1), EC 2.7.1.48
   ATP_c + Uridine_c -> ADP_c + H plus c + UMP_c  (cytosol)
   Genes: CLO1313_RS09560_CDS_1 [CLO1313_RS09560]
   Rhea 16825, 16826, 16827, 16828; KEGG R00964; MetaNetX MNXR5306

43. 5'-nucleotidase (UMP) (NTD2), EC 3.1.3.5
   H2O_c + UMP_c -> Phosphate_c + Uridine_c  (cytosol)
   Genes: CLO1313_RS15375_CDS_1 [CLO1313_RS15375]
   Rhea 29359, 29360, 29361, 29362; KEGG R00963; MetaNetX MNXR3875

44. Uridine kinase (GTP:Uridine) (URIK2), EC 2.7.1.48
   GTP_c + Uridine_c -> GDP_c + H plus c + UMP_c  (cytosol)
   Genes: CLO1313_RS09560_CDS_1 [CLO1313_RS09560]
   Rhea 27650, 27651, 27652, 27653; KEGG R00968; MetaNetX MNXR56043

45. Ribonucleoside-diphosphate reductase (GDP) (RNDR2), EC 1.17.4.1
   GDP_c + Reduced thioredoxin -> dGDP_c + H2O_c + Oxidized thioredoxin  (cytosol)
   Genes: CLO1313_RS11040_CDS_1 [CLO1313_RS11040]
   Rhea 28030, 28031, 28032, 28033; KEGG R02019; MetaNetX MNXR55888

46. 5'-nucleotidase (CMP) (NTD4), EC 3.1.3.5, 3.1.3.91
   CMP_c + H2O_c -> Cytidine_c + Phosphate_c  (cytosol)
   Genes: CLO1313_RS15375_CDS_1 [CLO1313_RS15375]
   Rhea 29367, 29368, 29369, 29370; KEGG R00511; MetaNetX MNXR3877

47. ATP:cytidine 5'-phosphotransferase (CYTDK1), EC 2.7.1.48
   ATP_c + Cytidine_c -> ADP_c + CMP_c + H plus c  (cytosol)
   Genes: CLO1313_RS09560_CDS_1 [CLO1313_RS09560]
   Rhea 24674, 24675, 24676, 24677; KEGG R00513; MetaNetX MNXR1376

48. Cytidine kinase (GTP) (CYTDK2), EC 2.7.1.48
   Cytidine_c + GTP_c -> CMP_c + GDP_c + H plus c  (cytosol)
   Genes: CLO1313_RS09560_CDS_1 [CLO1313_RS09560]
   Rhea 28162, 28163, 28164, 28165; KEGG R00517; MetaNetX MNXR55181

49. ADPribose diphosphatase (ADPRDP), EC 3.6.1.13, 3.6.1.21, 3.6.1.-
   ADPribose_c + H2O_c -> AMP_c + 2 H plus c + ribose 5 phosphate c  (cytosol)
   Genes: CLO1313_RS07815_CDS_1 [CLO1313_RS07815]
   KEGG R01054; MetaNetX MNXR54983

50. 5'-nucleotidase (dCMP) (NTD3pp), EC 3.1.3.5
   dCMP_c + H2O_c -> Deoxycytidine_c + Phosphate_c  (cytosol)
   Genes: CLO1313_RS15375_CDS_1 [CLO1313_RS15375]
   Rhea 29363, 29364, 29365, 29366; KEGG R01664; MetaNetX MNXR3876

51. 5'-nucleotidase (dAMP) (NTD6), EC 3.1.3.5
   dAMP_c + H2O_c -> Deoxyadenosine_c + Phosphate_c  (cytosol)
   Genes: CLO1313_RS15375_CDS_1 [CLO1313_RS15375]
   Rhea 29371, 29372, 29373, 29374; KEGG R02088; MetaNetX MNXR3879

52. 5'-nucleotidase (XMP) (NTD10), EC 3.1.3.5
   H2O_c + XMP_c -> Phosphate_c + Xanthosine_c  (cytosol)
   Genes: CLO1313_RS15375_CDS_1 [CLO1313_RS15375]
   Rhea 28530, 28531, 28532, 28533; KEGG R02719; MetaNetX MNXR3872

53. Nucleoside triphosphate pyrophosphorylase (xtp) (NTPP11), EC 3.6.1.19
   H2O_c + XTP_c -> 2 H plus c + PPi_c + XMP_c  (cytosol)
   Genes: CLO1313_RS01245_CDS_1 [CLO1313_RS01245]
   Rhea 28610, 28611, 28612, 28613; KEGG R02720; MetaNetX MNXR3896

54. Nucleoside triphosphate pyrophosphorylase (ditp) (NTPP10), EC 3.6.1.19
   dITP_c + H2O_c -> dIMP_c + 2 H plus c + PPi_c  (cytosol)
   Genes: CLO1313_RS01245_CDS_1 [CLO1313_RS01245] or CLO1313_RS10355_CDS_1 [CLO1313_RS10355] or CLO1313_RS00435_CDS_1 [CLO1313_RS00435]
   Rhea 28342, 28343, 28344, 28345; KEGG R03531; MetaNetX MNXR55792

55. Ribonucleoside triphosphate reductase  UTP (RNTR4), EC 1.17.4.2
   Reduced thioredoxin + UTP_c -> dUTP_c + H2O_c + Oxidized thioredoxin  (cytosol)
   Genes: CLO1313_RS07975_CDS_1 [CLO1313_RS07975]
   KEGG R02023; MetaNetX MNXR4651

56. Ribonucleoside diphosphate reductase  UDP   nuclear (RNDR4n), EC 1.17.4.1
   Reduced thioredoxin + UDP_c -> dUDP_c + H2O_c + Oxidized thioredoxin  (cytosol)
   Genes: CLO1313_RS11040_CDS_1 [CLO1313_RS11040]
   Rhea 28026, 28027, 28028, 28029; KEGG R02018; MetaNetX MNXR55892

57. Nucleoside-diphosphate kinase (ATP:dUDP) (NDPK6), EC 2.7.4.6
   ATP_c + dUDP_c -> ADP_c + dUTP_c  (cytosol)
   Genes: CLO1313_RS07615_CDS_1 [CLO1313_RS07615]
   Rhea 28582, 28583, 28584, 28585; KEGG R02331; MetaNetX MNXR55763

58. Ribonucleoside triphosphate reductase  CTP (RNTR3), EC 1.17.4.2
   CTP_c + Reduced thioredoxin -> dCTP_c + H2O_c + Oxidized thioredoxin  (cytosol)
   Genes: CLO1313_RS07975_CDS_1 [CLO1313_RS07975]
   KEGG R02022; MetaNetX MNXR4649

59. Ribonucleoside-diphosphate reductase (CDP) (RNDR3), EC 1.17.4.1
   CDP_c + Reduced thioredoxin -> dCDP_c + H2O_c + Oxidized thioredoxin  (cytosol)
   Genes: CLO1313_RS11040_CDS_1 [CLO1313_RS11040]
   Rhea 28038, 28039, 28040, 28041; KEGG R02024; MetaNetX MNXR55890

60. ATP:dCDP phosphotransferase (NDPK7), EC 2.7.4.6
   ATP_c + dCDP_c -> ADP_c + dCTP_c  (cytosol)
   Genes: CLO1313_RS07615_CDS_1 [CLO1313_RS07615]
   Rhea 27678, 27679, 27680, 27681; KEGG R02326; MetaNetX MNXR55764

61. Ribonucleoside triphosphate reductase  GTP (RNTR2), EC 1.17.4.2
   GTP_c + Reduced thioredoxin -> dGTP_c + H2O_c + Oxidized thioredoxin  (cytosol)
   Genes: CLO1313_RS07975_CDS_1 [CLO1313_RS07975]
   KEGG R02020; MetaNetX MNXR4647

Genes: CLO1313_RS02365_CDS_1, CLO1313_RS07615_CDS_1, CLO1313_RS07635_CDS_1, CLO1313_RS06160_CDS_1, CLO1313_RS15375_CDS_1, CLO1313_RS04650_CDS_1, CLO1313_RS04815_CDS_1, CLO1313_RS01245_CDS_1, CLO1313_RS10355_CDS_1, CLO1313_RS00435_CDS_1, CLO1313_RS09560_CDS_1, CLO1313_RS00955_CDS_1, CLO1313_RS06410_CDS_1, CLO1313_RS07815_CDS_1, CLO1313_RS05375_CDS_1, CLO1313_RS11880_CDS_1, CLO1313_RS06700_CDS_1, CLO1313_RS14215_CDS_1, CLO1313_RS11915_CDS_1, CLO1313_RS05815_CDS_1, CLO1313_RS07975_CDS_1, CLO1313_RS11040_CDS_1, CLO1313_RS05250_CDS_1, CLO1313_RS11380_CDS_1, CLO1313_RS14050_CDS_1